One subsystem of AGORA2 Prevotella denticola DSM20614, a genome-scale metabolic model of Prevotella denticola DSM20614, version 2.01: 10 reactions and 9 genes.
Reactions are grouped by the subsystem they have in other AGORA2 strains.

1. dCMP deaminase irreversible
   dCMP + H2O + H+ → dUMP + Ammonium  (cytoplasm)
   Genes: g.207238.CDS.2330

2. 5-Nucleotidase (dUMP), EC 3.1.3.5, 3.1.3.89
   dUMP + H2O → Deoxyuridine + phosphate  (cytoplasm)
   Genes: g.207238.CDS.334 or g.207238.CDS.2229 or g.207238.CDS.420 or g.207238.CDS.1810

3. dCTP aminohydrolase (dUMP-forming)
   dCTP + 2 H2O → dUMP + Ammonium + Diphosphate  (cytoplasm)
   Genes: g.207238.CDS.1705

4. DUTP Diphosphatase, EC 3.6.1.-, 3.6.1.23, 3.6.1.9
   dUTP + H2O → dUMP + H+ + Diphosphate  (cytoplasm)
   Genes: g.207238.CDS.1589 or g.207238.CDS.814

5. 5-Nucleotidase (UMP), EC 3.1.3.5
   H2O + UMP → phosphate + Uridine  (cytoplasm)
   Genes: g.207238.CDS.2229 or g.207238.CDS.334 or g.207238.CDS.420

6. 5-Nucleotidase (dCMP), EC 3.1.3.5, 3.1.3.89
   dCMP + H2O → Deoxycytidine + phosphate  (cytoplasm)
   Genes: g.207238.CDS.420 or g.207238.CDS.334 or g.207238.CDS.2229

7. Deoxycytidine Deaminase, EC 3.5.4.5
   Deoxycytidine + H2O + H+ → Deoxyuridine + Ammonium  (cytoplasm)
   Genes: g.207238.CDS.1705 or g.207238.CDS.2501

8. 5-Nucleotidase (CMP), EC 3.1.3.5, 3.1.3.91
   CMP + H2O → Cytidine + phosphate  (cytoplasm)
   Genes: g.207238.CDS.420 or g.207238.CDS.334 or g.207238.CDS.2229

9. Cytidine Deaminase, EC 3.5.4.5
   Cytidine + H2O + H+ → Ammonium + Uridine  (cytoplasm)
   Genes: g.207238.CDS.1705 or g.207238.CDS.2501

10. 5-Nucleotidase (dTMP), EC 3.1.3.35, 3.1.3.5, 3.1.3.89
   dTMP + H2O → phosphate + Thymidine  (cytoplasm)
   Genes: g.207238.CDS.334 or g.207238.CDS.2229 or g.207238.CDS.420

Genes: g.207238.CDS.1705, g.207238.CDS.2501, g.207238.CDS.2330, g.207238.CDS.1589, g.207238.CDS.814, g.207238.CDS.334, g.207238.CDS.2229, g.207238.CDS.420, g.207238.CDS.1810

Subsystem: Pyrimidine catabolism